Lactobacillus crispatus strain VMC5 (Tjmoutinho/Lactobacillus): Pyrimidine metabolism
Organism: Lactobacillus crispatus
36 reactions and 38 genes.
The model file names no subsystems; reactions are grouped by the subsystem or pathway that their identifiers have in BiGG, VMH, KEGG or MetaCyc, so a group may be only a fragment of its pathway.

- ATP + CMP + H+ ⇌ ADP + CDP in the cytosol. ATP:CMP phosphotransferase (EC 2.7.4.14, 2.7.4.25), encoded by 47770_._31_._peg_._508.
- CDP + trdrd → H2O + dCDP + trdox in the cytosol. 2'-Deoxycytidine diphosphate:oxidized-thioredoxin 2'-oxidoreductase (EC 1.17.4.1), encoded by (47770_._31_._peg_._1157 or 47770_._31_._peg_._2081) and (47770_._31_._peg_._1943 or 47770_._31_._peg_._2082) and (47770_._31_._peg_._1944 or 47770_._31_._peg_._2083).
- ATP + H+ + dCMP ⇌ ADP + dCDP in the cytosol. ATP:dCMP phosphotransferase (EC 2.7.4.14, 2.7.4.25), encoded by 47770_._31_._peg_._508.
- NADPH + H+ + trdox ⇌ NADP + trdrd in the cytosol. NADPH:oxidized-thioredoxin oxidoreductase (EC 1.6.4.5, 1.8.1.9), encoded by 47770_._31_._peg_._1436 or 47770_._31_._peg_._1681.
- CTP + trdrd → H2O + dCTP + trdox in the cytosol. 2'-Deoxyuridine 5'-triphosphate:oxydized-thioredoxin 2'-oxidoreductase (EC 1.17.4.2), encoded by 47770_._31_._peg_._2266.
- UTP + trdrd → H2O + dUTP + trdox in the cytosol. 2'-Deoxyuridine 5'-triphosphate:oxydized-thioredoxin 2'-oxidoreductase (EC 1.17.4.2), encoded by 47770_._31_._peg_._2266.
- H2O + dUTP → PPi + 2 H+ + dUMP in the cytosol. dUTP nucleotidohydrolase (EC 3.6.1.19, 3.6.1.23), encoded by 47770_._31_._peg_._2207.
- ATP + Deoxyuridine ⇌ ADP + H+ + dUMP in the cytosol. ATP:deoxyuridine 5'-phosphotransferase (EC 2.7.1.21), encoded by 47770_._31_._peg_._1559.
- ATP + H+ + dUMP ⇌ ADP + dUDP in the cytosol. ATP:dUMP phosphotransferase (EC 2.7.4.4, 2.7.4.9), encoded by 47770_._31_._peg_._169.
- 5-10-Methylenetetrahydrofolate + dUMP → dTMP + Dihydrofolate in the cytosol. 5,10-Methylenetetrahydrofolate:dUMP C-methyltransferase (EC 2.1.1.45), encoded by 47770_._31_._peg_._322.
- ATP + Thymidine ⇌ ADP + H+ + dTMP in the cytosol. ATP:thymidine 5'-phosphotransferase (EC 2.7.1.21), encoded by 47770_._31_._peg_._1559.
- ATP + H+ + dTMP ⇌ ADP + dTDP in the cytosol. ATP:dTMP phosphotransferase (EC 2.7.4.12, 2.7.4.13, 2.7.4.9), encoded by 47770_._31_._peg_._1180.
- UDP + trdrd → H2O + dUDP + trdox in the cytosol. 2'-Deoxyuridine 5'-diphosphate:oxidized-thioredoxin 2'-oxidoreductase (EC 1.17.4.1), encoded by (47770_._31_._peg_._1157 or 47770_._31_._peg_._2081) and (47770_._31_._peg_._1943 or 47770_._31_._peg_._2082) and (47770_._31_._peg_._1944 or 47770_._31_._peg_._2083).
- H2O + H+ + dCMP → NH3 + dUMP in the cytosol. dCMP aminohydrolase (EC 3.5.4.12), encoded by 47770_._31_._peg_._603.
- PRPP + Orotate → PPi + H+ + Orotidylic acid in the cytosol. Orotidine-5'-phosphate:diphosphate phospho-alpha-D-ribosyl-transferase (EC 2.4.2.10), encoded by 47770_._31_._peg_._2180.
- H+ + Orotidylic acid → CO2 + UMP in the cytosol. orotidine-5'-phosphate carboxy-lyase (UMP-forming) (EC 4.1.1.23), encoded by 47770_._31_._peg_._2181.
- GTP + Uridine ⇌ GDP + H+ + UMP in the cytosol. GTP:uridine 5'-phosphotransferase (EC 2.7.1.48), encoded by 47770_._31_._peg_._1078 or 47770_._31_._peg_._1079.
- ATP + H+ + UMP ⇌ ADP + UDP in the cytosol. ATP:UMP phosphotransferase (EC 2.7.4.14, 2.7.4.22, 2.7.4.4), encoded by 47770_._31_._peg_._1813 or 47770_._31_._peg_._169.
- ATP + Uridine ⇌ ADP + H+ + UMP in the cytosol. ATP:uridine 5'-phosphotransferase (EC 2.7.1.48), encoded by 47770_._31_._peg_._1078 or 47770_._31_._peg_._1079.
- ITP + Uridine ⇌ H+ + IDP + UMP in the cytosol. ITP:uridine 5'-phosphotransferase (EC 2.7.1.48), encoded by 47770_._31_._peg_._1078 or 47770_._31_._peg_._1079.
- ITP + Cytidine ⇌ CMP + H+ + IDP in the cytosol. ITP:cytidine 5'-phosphotransferase (EC 2.7.1.48), encoded by 47770_._31_._peg_._508.
- H2O + S-Dihydroorotate ⇌ H+ + N-Carbamoyl-L-aspartate in the cytosol. (S)-Dihydroorotate amidohydrolase (EC 3.5.2.3), encoded by 47770_._31_._peg_._2185.
- GTP + Cytidine ⇌ GDP + CMP + H+ in the cytosol. GTP:cytidine 5'-phosphotransferase (EC 2.7.1.-, 2.7.1.48), encoded by 47770_._31_._peg_._1078 or 47770_._31_._peg_._1079.
- H2O + 2',3'-Cyclic CMP → H+ + 3'-CMP in the cytosol. 2',3'-Cyclic CMP 3'-nucleotidohydrolase (EC 3.1.4.16), encoded by 47770_._31_._peg_._521.
- H2O + 2',3'-Cyclic UMP → H+ + 3'-UMP in the cytosol. 2',3'-Cyclic UMP 3'-nucleotidohydrolase (EC 3.1.4.16), encoded by 47770_._31_._peg_._521.
- H2O + ATP + L-Glutamine + UTP → ADP + Phosphate + L-Glutamate + CTP + 2 H+ in the cytosol. UTP:L-glutamine amido-ligase (ADP-forming) (EC 6.3.4.2), encoded by 47770_._31_._peg_._622.
- ATP + NH3 + UTP ⇌ ADP + Phosphate + CTP + 2 H+ in the cytosol. UTP:ammonia ligase(ADP-forming) (EC 6.3.4.2), encoded by 47770_._31_._peg_._622.
- H2O + 2 ATP + L-Glutamine + H2CO3 → 2 ADP + Phosphate + L-Glutamate + 2 H+ + Carbamoylphosphate in the cytosol. hydrogen-carbonate:L-glutamine amido-ligase (ADP-forming, carbamate-phosphorylating) (EC 6.3.5.5), encoded by (47770_._31_._peg_._1461 or 47770_._31_._peg_._2186) and (47770_._31_._peg_._1462 or 47770_._31_._peg_._2187).
- L-Aspartate + Carbamoylphosphate → Phosphate + H+ + N-Carbamoyl-L-aspartate in the cytosol. Carbamoyl-phosphate:L-aspartate carbamoyltransferase (EC 2.1.3.2), encoded by 47770_._31_._peg_._2184.
- ATP + Cytidine ⇌ ADP + CMP + H+ in the cytosol. ATP:cytidine 5'-phosphotransferase (EC 2.7.1.-, 2.7.1.213, 2.7.1.48), encoded by 47770_._31_._peg_._1078 or 47770_._31_._peg_._1079.
- UTP + Cytidine ⇌ UDP + CMP + H+ in the cytosol. UTP:cytidine 5'-phosphotransferase (EC 2.7.1.48), encoded by 47770_._31_._peg_._1078 or 47770_._31_._peg_._1079.
- H2O + H+ + Deoxycytidine → NH3 + Deoxyuridine in the cytosol. Deoxycytidine aminohydrolase (EC 3.5.4.14, 3.5.4.5), encoded by 47770_._31_._peg_._162.
- H2O + H+ + Cytidine → NH3 + Uridine in the cytosol. Cytidine aminohydrolase (EC 3.5.4.5), encoded by 47770_._31_._peg_._162.
- Phosphate + Uridine ⇌ Uracil + Ribose 1-phosphate in the cytosol. Uridine:phosphate alpha-D-ribosyltransferase (EC 2.4.2.2, 2.4.2.3), encoded by 47770_._31_._peg_._946 or 47770_._31_._peg_._947.
- Uracil + ribose-5-phosphate → H2O + Pseudouridine 5'-phosphate in the cytosol. uracil hydro-lyase (adding D-ribose 5-phosphate;pseudouridine-5'-phosphate-forming) (EC 3.2.-.-, 4.2.1.70), encoded by 47770_._31_._peg_._1460 and 47770_._31_._peg_._1532 and 47770_._31_._peg_._511.
- Uracil + PRPP → PPi + H+ + UMP in the cytosol. UMP:diphosphate phospho-alpha-D-ribosyltransferase (EC 2.4.2.9), encoded by (47770_._31_._peg_._2183 or 47770_._31_._peg_._525) and 47770_._31_._peg_._1555.